Fluorobenzoate degradation in Acinetobacter calcoaceticus NIPH 13
Subsystem of AGORA2 Acinetobacter calcoaceticus NIPH 13, a genome-scale metabolic model of Acinetobacter calcoaceticus NIPH 13, version 2.01. It holds 5 reactions and 3 genes.

1. 3-fluorocyclohexadiene-cis,cis-1,2-diol-1-carboxylate:NAD+oxidoreductase (decarboxylating)
   3-Fluorocyclohexadiene-cis,cis-1,2-diol-1-carboxylate + NAD+ -> 3-Fluorocatechol + CO2 + NADH  (cytosol)
   Genes: F997_RS13335

2. 3-fluorocatechol:oxygen 1,2-oxidoreductase
   3-Fluorocatechol + O2 <-> 2-Fluoro-cis,cis-muconate + 2 H+  (cytosol)
   Genes: F997_RS14130 or WP_004642978.1

3. 4-fluorocyclohexadiene-cis,cis-1,2-diol-1-carboxylate:NAD+oxidoreductase (decarboxylating)
   4-Fluorocyclohexadiene-cis,cis-1,2-diol-1-carboxylate + NAD+ <-> 4-Fluorocatechol + CO2 + NADH  (cytosol)
   Genes: F997_RS13335

4. 4-fluorocatechol:oxygen 1,2-oxidoreductase
   4-Fluorocatechol + O2 <-> 3-Fluoro-cis,cis-muconate + 2 H+  (cytosol)
   Genes: WP_004642978.1 or F997_RS14130

5. 5-Fluorocyclohexadiene-cis,cis-1,2-diol-1-carboxylate:NAD+oxidoreductase (decarboxylating)
   5-Fluorocyclohexadiene-cis,cis-1,2-diol-1-carboxylate + NAD+ <-> 4-Fluorocatechol + CO2 + NADH  (cytosol)
   Genes: F997_RS13335